Fatty acid elongation in an organism or community that the file does not name
Subsystem of unknown_taxon_SEED_model (freiburgermsu/CommScores), a genome-scale metabolic model of an organism or community that the file does not name. It holds 19 reactions and 37 genes.
The model file names no subsystems; reactions are grouped by the subsystem or pathway that their identifiers have in BiGG, VMH, KEGG or MetaCyc, so a group may be only a fragment of its pathway.

1. (S)-3-Hydroxyhexadecanoyl-CoA:NAD+ oxidoreductase (rxn03239_c0), EC 1.1.1.211, 1.1.1.35
   NAD + (S)-3-Hydroxyhexadecanoyl-CoA <-> NADH + H+ + 3-Oxopalmitoyl-CoA  (cytosol)
   Genes: PAr_S19_assembly.RAST.CDS.1639 or PAr_S19_assembly.RAST.CDS.272 or PAr_S19_assembly.RAST.CDS.2914 or PAr_S19_assembly.RAST.CDS.3833

2. myristoyl-CoA:acetylCoA C-myristoyltransferase (rxn02804_c0), EC 2.3.1.155, 2.3.1.16
   CoA + 3-Oxopalmitoyl-CoA -> Acetyl-CoA + Myristoyl-CoA  (cytosol)
   Genes: (PAr_S19_assembly.RAST.CDS.6110 or PAr_S19_assembly.RAST.CDS.6110_mRNA) or (PAr_S19_assembly.RAST.CDS.1640 or PAr_S19_assembly.RAST.CDS.1640_mRNA or PAr_S19_assembly.RAST.CDS.273 or PAr_S19_assembly.RAST.CDS.3370 or PAr_S19_assembly.RAST.CDS.3832 or PAr_S19_assembly.RAST.CDS.4749 or PAr_S19_assembly.RAST.CDS.5311)

3. butanoyl CoA acetyl CoA C butanoyltransferase (rxn00874_c0), EC 2.3.1.16, 2.3.1.9
   Acetyl-CoA + Butyryl-CoA <-> CoA + 3-Oxohexanoyl-CoA  (cytosol)
   Genes: (PAr_S19_assembly.RAST.CDS.6110 or PAr_S19_assembly.RAST.CDS.6110_mRNA) or (PAr_S19_assembly.RAST.CDS.1640 or PAr_S19_assembly.RAST.CDS.1640_mRNA or PAr_S19_assembly.RAST.CDS.273 or PAr_S19_assembly.RAST.CDS.3370 or PAr_S19_assembly.RAST.CDS.3832 or PAr_S19_assembly.RAST.CDS.4749 or PAr_S19_assembly.RAST.CDS.5311) or (PAr_S19_assembly.RAST.CDS.1955 or PAr_S19_assembly.RAST.CDS.1955_mRNA or PAr_S19_assembly.RAST.CDS.273 or PAr_S19_assembly.RAST.CDS.3265 or PAr_S19_assembly.RAST.CDS.3265_mRNA or PAr_S19_assembly.RAST.CDS.3370 or PAr_S19_assembly.RAST.CDS.3832 or PAr_S19_assembly.RAST.CDS.4749 or PAr_S19_assembly.RAST.CDS.5977 or PAr_S19_assembly.RAST.CDS.5977_mRNA)

4. (S)-Hydroxyhexanoyl-CoA:NAD+ oxidoreductase (rxn03249_c0), EC 1.1.1.211, 1.1.1.35
   NAD + (S)-Hydroxyhexanoyl-CoA <-> NADH + H+ + 3-Oxohexanoyl-CoA  (cytosol)
   Genes: PAr_S19_assembly.RAST.CDS.1639 or PAr_S19_assembly.RAST.CDS.272 or PAr_S19_assembly.RAST.CDS.2914 or PAr_S19_assembly.RAST.CDS.3833

5. (S)-Hydroxydecanoyl-CoA hydro-lyase (rxn03245_c0), EC 4.2.1.17, 4.2.1.74
   (S)-Hydroxydecanoyl-CoA <-> H2O + (2E)-Decenoyl-CoA  (cytosol)
   Genes: (PAr_S19_assembly.RAST.CDS.1639 or PAr_S19_assembly.RAST.CDS.1962 or PAr_S19_assembly.RAST.CDS.1962_mRNA or PAr_S19_assembly.RAST.CDS.2235 or PAr_S19_assembly.RAST.CDS.2235_mRNA or PAr_S19_assembly.RAST.CDS.2496 or PAr_S19_assembly.RAST.CDS.2496_mRNA or PAr_S19_assembly.RAST.CDS.274 or PAr_S19_assembly.RAST.CDS.274_mRNA or PAr_S19_assembly.RAST.CDS.275 or PAr_S19_assembly.RAST.CDS.275_mRNA or PAr_S19_assembly.RAST.CDS.2914 or PAr_S19_assembly.RAST.CDS.3833 or PAr_S19_assembly.RAST.CDS.4748 or PAr_S19_assembly.RAST.CDS.4748_mRNA or PAr_S19_assembly.RAST.CDS.5515 or PAr_S19_assembly.RAST.CDS.5515_mRNA) or (PAr_S19_assembly.RAST.CDS.4418 or PAr_S19_assembly.RAST.CDS.6112)

6. (S)-3-Hydroxydodecanoyl-CoA hydro-lyase (rxn02911_c0), EC 4.2.1.17, 4.2.1.74
   (S)-3-Hydroxydodecanoyl-CoA <-> H2O + (2E)-Dodecenoyl-CoA  (cytosol)
   Genes: (PAr_S19_assembly.RAST.CDS.1639 or PAr_S19_assembly.RAST.CDS.1962 or PAr_S19_assembly.RAST.CDS.1962_mRNA or PAr_S19_assembly.RAST.CDS.2235 or PAr_S19_assembly.RAST.CDS.2235_mRNA or PAr_S19_assembly.RAST.CDS.2496 or PAr_S19_assembly.RAST.CDS.2496_mRNA or PAr_S19_assembly.RAST.CDS.274 or PAr_S19_assembly.RAST.CDS.274_mRNA or PAr_S19_assembly.RAST.CDS.275 or PAr_S19_assembly.RAST.CDS.275_mRNA or PAr_S19_assembly.RAST.CDS.2914 or PAr_S19_assembly.RAST.CDS.3833 or PAr_S19_assembly.RAST.CDS.4748 or PAr_S19_assembly.RAST.CDS.4748_mRNA or PAr_S19_assembly.RAST.CDS.5515 or PAr_S19_assembly.RAST.CDS.5515_mRNA) or (PAr_S19_assembly.RAST.CDS.4418 or PAr_S19_assembly.RAST.CDS.6112)

7. (S)-3-Hydroxytetradecanoyl-CoA:NAD+ oxidoreductase (rxn06777_c0), EC 1.1.1.211, 1.1.1.35
   NAD + (S)-3-Hydroxytetradecanoyl-CoA <-> NADH + H+ + 3-Oxotetradecanoyl-CoA  (cytosol)
   Genes: PAr_S19_assembly.RAST.CDS.1639 or PAr_S19_assembly.RAST.CDS.272 or PAr_S19_assembly.RAST.CDS.2914 or PAr_S19_assembly.RAST.CDS.3833

8. Lauroyl-CoA:acetyl-CoA C-acyltransferase (rxn06510_c0), EC 2.3.1.16
   CoA + 3-Oxotetradecanoyl-CoA -> Acetyl-CoA + Lauroyl-CoA  (cytosol)
   Genes: (PAr_S19_assembly.RAST.CDS.6110 or PAr_S19_assembly.RAST.CDS.6110_mRNA) or (PAr_S19_assembly.RAST.CDS.1640 or PAr_S19_assembly.RAST.CDS.1640_mRNA or PAr_S19_assembly.RAST.CDS.273 or PAr_S19_assembly.RAST.CDS.3370 or PAr_S19_assembly.RAST.CDS.3832 or PAr_S19_assembly.RAST.CDS.4749 or PAr_S19_assembly.RAST.CDS.5311)

9. (S)-3-Hydroxyhexadecanoyl-CoA hydro-lyase (rxn03240_c0), EC 4.2.1.17, 4.2.1.74
   (S)-3-Hydroxyhexadecanoyl-CoA <-> H2O + (2E)-Hexadecenoyl-CoA  (cytosol)
   Genes: (PAr_S19_assembly.RAST.CDS.1639 or PAr_S19_assembly.RAST.CDS.1962 or PAr_S19_assembly.RAST.CDS.1962_mRNA or PAr_S19_assembly.RAST.CDS.2235 or PAr_S19_assembly.RAST.CDS.2235_mRNA or PAr_S19_assembly.RAST.CDS.2496 or PAr_S19_assembly.RAST.CDS.2496_mRNA or PAr_S19_assembly.RAST.CDS.274 or PAr_S19_assembly.RAST.CDS.274_mRNA or PAr_S19_assembly.RAST.CDS.275 or PAr_S19_assembly.RAST.CDS.275_mRNA or PAr_S19_assembly.RAST.CDS.2914 or PAr_S19_assembly.RAST.CDS.3833 or PAr_S19_assembly.RAST.CDS.4748 or PAr_S19_assembly.RAST.CDS.4748_mRNA or PAr_S19_assembly.RAST.CDS.5515 or PAr_S19_assembly.RAST.CDS.5515_mRNA) or (PAr_S19_assembly.RAST.CDS.4418 or PAr_S19_assembly.RAST.CDS.6112)

10. (S)-Hydroxydecanoyl-CoA:NAD+ oxidoreductase (rxn03244_c0), EC 1.1.1.211, 1.1.1.35
   NAD + (S)-Hydroxydecanoyl-CoA <-> NADH + H+ + 3-Oxodecanoyl-CoA  (cytosol)
   Genes: PAr_S19_assembly.RAST.CDS.1639 or PAr_S19_assembly.RAST.CDS.272 or PAr_S19_assembly.RAST.CDS.2914 or PAr_S19_assembly.RAST.CDS.3833

11. Octanoyl-CoA:acetyl-CoA C-acyltransferase (rxn02680_c0), EC 2.3.1.16
   CoA + 3-Oxodecanoyl-CoA -> Acetyl-CoA + Octanoyl-CoA  (cytosol)
   Genes: (PAr_S19_assembly.RAST.CDS.6110 or PAr_S19_assembly.RAST.CDS.6110_mRNA) or (PAr_S19_assembly.RAST.CDS.1640 or PAr_S19_assembly.RAST.CDS.1640_mRNA or PAr_S19_assembly.RAST.CDS.273 or PAr_S19_assembly.RAST.CDS.3370 or PAr_S19_assembly.RAST.CDS.3832 or PAr_S19_assembly.RAST.CDS.4749 or PAr_S19_assembly.RAST.CDS.5311)

12. (S)-Hydroxyoctanoyl-CoA hydro-lyase (rxn03247_c0), EC 4.2.1.17, 4.2.1.74
   (S)-Hydroxyoctanoyl-CoA <-> H2O + (2E)-Octenoyl-CoA  (cytosol)
   Genes: (PAr_S19_assembly.RAST.CDS.1639 or PAr_S19_assembly.RAST.CDS.1962 or PAr_S19_assembly.RAST.CDS.1962_mRNA or PAr_S19_assembly.RAST.CDS.2235 or PAr_S19_assembly.RAST.CDS.2235_mRNA or PAr_S19_assembly.RAST.CDS.2496 or PAr_S19_assembly.RAST.CDS.2496_mRNA or PAr_S19_assembly.RAST.CDS.274 or PAr_S19_assembly.RAST.CDS.274_mRNA or PAr_S19_assembly.RAST.CDS.275 or PAr_S19_assembly.RAST.CDS.275_mRNA or PAr_S19_assembly.RAST.CDS.2914 or PAr_S19_assembly.RAST.CDS.3833 or PAr_S19_assembly.RAST.CDS.4748 or PAr_S19_assembly.RAST.CDS.4748_mRNA or PAr_S19_assembly.RAST.CDS.5515 or PAr_S19_assembly.RAST.CDS.5515_mRNA) or (PAr_S19_assembly.RAST.CDS.4418 or PAr_S19_assembly.RAST.CDS.6112)

13. Palmitoyl-CoA hydrolase (rxn00943_c0), EC 3.1.2.2, 3.1.2.22
   H2O + Palmitoyl-CoA -> CoA + H+ + Palmitate  (cytosol)
   Genes: PAr_S19_assembly.RAST.CDS.4124 or PAr_S19_assembly.RAST.CDS.4124_mRNA

14. (S)-3-Hydroxydodecanoyl-CoA:NAD+ oxidoreductase (rxn03242_c0), EC 1.1.1.211, 1.1.1.35
   NAD + (S)-3-Hydroxydodecanoyl-CoA <-> NADH + H+ + 3-Oxododecanoyl-CoA  (cytosol)
   Genes: PAr_S19_assembly.RAST.CDS.1639 or PAr_S19_assembly.RAST.CDS.272 or PAr_S19_assembly.RAST.CDS.2914 or PAr_S19_assembly.RAST.CDS.3833

15. Decanoyl-CoA:acetyl-CoA C-acyltransferase (rxn03243_c0), EC 2.3.1.16
   CoA + 3-Oxododecanoyl-CoA -> Acetyl-CoA + Decanoyl-CoA  (cytosol)
   Genes: (PAr_S19_assembly.RAST.CDS.6110 or PAr_S19_assembly.RAST.CDS.6110_mRNA) or (PAr_S19_assembly.RAST.CDS.1640 or PAr_S19_assembly.RAST.CDS.1640_mRNA or PAr_S19_assembly.RAST.CDS.273 or PAr_S19_assembly.RAST.CDS.3370 or PAr_S19_assembly.RAST.CDS.3832 or PAr_S19_assembly.RAST.CDS.4749 or PAr_S19_assembly.RAST.CDS.5311)

16. (S)-3-Hydroxytetradecanoyl-CoA hydro-lyase (rxn03241_c0), EC 4.2.1.17, 4.2.1.74
   (S)-3-Hydroxytetradecanoyl-CoA <-> H2O + (2E)-Tetradecenoyl-CoA  (cytosol)
   Genes: (PAr_S19_assembly.RAST.CDS.1639 or PAr_S19_assembly.RAST.CDS.1962 or PAr_S19_assembly.RAST.CDS.1962_mRNA or PAr_S19_assembly.RAST.CDS.2235 or PAr_S19_assembly.RAST.CDS.2235_mRNA or PAr_S19_assembly.RAST.CDS.2496 or PAr_S19_assembly.RAST.CDS.2496_mRNA or PAr_S19_assembly.RAST.CDS.274 or PAr_S19_assembly.RAST.CDS.274_mRNA or PAr_S19_assembly.RAST.CDS.275 or PAr_S19_assembly.RAST.CDS.275_mRNA or PAr_S19_assembly.RAST.CDS.2914 or PAr_S19_assembly.RAST.CDS.3833 or PAr_S19_assembly.RAST.CDS.4748 or PAr_S19_assembly.RAST.CDS.4748_mRNA or PAr_S19_assembly.RAST.CDS.5515 or PAr_S19_assembly.RAST.CDS.5515_mRNA) or (PAr_S19_assembly.RAST.CDS.4418 or PAr_S19_assembly.RAST.CDS.6112)

17. (S)-Hydroxyhexanoyl-CoA hydro-lyase (rxn03250_c0), EC 4.2.1.-, 4.2.1.17, 4.2.1.74
   (S)-Hydroxyhexanoyl-CoA <-> H2O + (2E)-Hexenoyl-CoA  (cytosol)
   Genes: (PAr_S19_assembly.RAST.CDS.1639 or PAr_S19_assembly.RAST.CDS.1962 or PAr_S19_assembly.RAST.CDS.1962_mRNA or PAr_S19_assembly.RAST.CDS.2235 or PAr_S19_assembly.RAST.CDS.2235_mRNA or PAr_S19_assembly.RAST.CDS.2496 or PAr_S19_assembly.RAST.CDS.2496_mRNA or PAr_S19_assembly.RAST.CDS.274 or PAr_S19_assembly.RAST.CDS.274_mRNA or PAr_S19_assembly.RAST.CDS.275 or PAr_S19_assembly.RAST.CDS.275_mRNA or PAr_S19_assembly.RAST.CDS.2914 or PAr_S19_assembly.RAST.CDS.3833 or PAr_S19_assembly.RAST.CDS.4748 or PAr_S19_assembly.RAST.CDS.4748_mRNA or PAr_S19_assembly.RAST.CDS.5515 or PAr_S19_assembly.RAST.CDS.5515_mRNA) or (PAr_S19_assembly.RAST.CDS.4418 or PAr_S19_assembly.RAST.CDS.6112)

18. (S)-Hydroxyoctanoyl-CoA:NAD+ oxidoreductase (rxn03246_c0), EC 1.1.1.211, 1.1.1.35
   NAD + (S)-Hydroxyoctanoyl-CoA <-> NADH + H+ + 3-Oxooctanoyl-CoA  (cytosol)
   Genes: PAr_S19_assembly.RAST.CDS.1639 or PAr_S19_assembly.RAST.CDS.272 or PAr_S19_assembly.RAST.CDS.2914 or PAr_S19_assembly.RAST.CDS.3833

19. Hexanoyl-CoA:acetyl-CoA C-acyltransferase (rxn03248_c0), EC 2.3.1.16
   CoA + 3-Oxooctanoyl-CoA -> Acetyl-CoA + Hexanoyl-CoA  (cytosol)
   Genes: (PAr_S19_assembly.RAST.CDS.6110 or PAr_S19_assembly.RAST.CDS.6110_mRNA) or (PAr_S19_assembly.RAST.CDS.1640 or PAr_S19_assembly.RAST.CDS.1640_mRNA or PAr_S19_assembly.RAST.CDS.273 or PAr_S19_assembly.RAST.CDS.3370 or PAr_S19_assembly.RAST.CDS.3832 or PAr_S19_assembly.RAST.CDS.4749 or PAr_S19_assembly.RAST.CDS.5311)

Genes: PAr_S19_assembly.RAST.CDS.1639, PAr_S19_assembly.RAST.CDS.272, PAr_S19_assembly.RAST.CDS.2914, PAr_S19_assembly.RAST.CDS.3833, PAr_S19_assembly.RAST.CDS.6110, PAr_S19_assembly.RAST.CDS.6110_mRNA, PAr_S19_assembly.RAST.CDS.1640, PAr_S19_assembly.RAST.CDS.1640_mRNA, PAr_S19_assembly.RAST.CDS.273, PAr_S19_assembly.RAST.CDS.3370, PAr_S19_assembly.RAST.CDS.3832, PAr_S19_assembly.RAST.CDS.4749, PAr_S19_assembly.RAST.CDS.5311, PAr_S19_assembly.RAST.CDS.1962, PAr_S19_assembly.RAST.CDS.1962_mRNA, PAr_S19_assembly.RAST.CDS.2235, PAr_S19_assembly.RAST.CDS.2235_mRNA, PAr_S19_assembly.RAST.CDS.2496, PAr_S19_assembly.RAST.CDS.2496_mRNA, PAr_S19_assembly.RAST.CDS.274, PAr_S19_assembly.RAST.CDS.274_mRNA, PAr_S19_assembly.RAST.CDS.275, PAr_S19_assembly.RAST.CDS.275_mRNA, PAr_S19_assembly.RAST.CDS.4748, PAr_S19_assembly.RAST.CDS.4748_mRNA, PAr_S19_assembly.RAST.CDS.5515, PAr_S19_assembly.RAST.CDS.5515_mRNA, PAr_S19_assembly.RAST.CDS.4418, PAr_S19_assembly.RAST.CDS.6112, PAr_S19_assembly.RAST.CDS.4124, PAr_S19_assembly.RAST.CDS.4124_mRNA, PAr_S19_assembly.RAST.CDS.1955, PAr_S19_assembly.RAST.CDS.1955_mRNA, PAr_S19_assembly.RAST.CDS.3265, PAr_S19_assembly.RAST.CDS.3265_mRNA, PAr_S19_assembly.RAST.CDS.5977, PAr_S19_assembly.RAST.CDS.5977_mRNA